# Biosynthesis of amino acids - Brucella abortus bv. 1 9-941
KEGG pathway bmb01230
Organism: Brucella abortus bv. 1 9-941 (Prokaryotes > Bacteria > Alphaproteobacteria > Brucella)
Projected from a reference pathway through KEGG orthologs, so not all of it need apply to this organism.
Class: Pathway map

This map presents a modular architecture of the biosynthesis pathways of twenty amino acids, which may be viewed as consisting of the core part and its extensions. The core part is the KEGG module for conversion of three-carbon compounds from glyceraldehyde-3P to pyruvate, together with the pathways around serine and glycine. This KEGG module is the most conserved one in the KEGG MODULE database and is found in almost all the completely sequenced genomes. The extensions are the pathways containing the reaction modules RM001, RM033, RM032, and RM002 for biosynthesis of branched-chain amino acids (left) and basic amino acids (bottom), and the pathways for biosynthesis of histidine and aromatic amino acids (top right). It is interesting to note that the so-called essential amino acids that cannot be synthesized in human and other organisms generally appear in these extensions. Furthermore, the bottom extension of basic amino acids appears to be most divergent containing multiple pathways for lysine biosynthesis and multiple gene sets for arginine biosynthesis.

Valine/isoleucine biosynthesis, pyruvate => valine / 2-oxobutanoate => isoleucine (module M00019, complete in this genome):
1) Pyruvate => (S)-2-Acetolactate. (S)-2-Acetolactate + CO2 <=> 2 Pyruvate (R00226, EC 2.2.1.6). Catalysed by acetolactate synthase I/II/III large subunit: ilvB (BruAb1_1385), BruAb2_0288; acetolactate synthase I/III small subunit: ilvN (BruAb1_1384).
2) (S)-2-Acetolactate <=> 3-Hydroxy-3-methyl-2-oxobutanoic acid (R05071, EC 1.1.1.86). Catalysed by ketol-acid reductoisomerase: ilvC (BruAb1_1376).
3) 3-Hydroxy-3-methyl-2-oxobutanoic acid => (R)-2,3-Dihydroxy-3-methylbutanoate. (R)-2,3-Dihydroxy-3-methylbutanoate + NADP+ <=> 3-Hydroxy-3-methyl-2-oxobutanoic acid + NADPH + H+ (R04440, EC 1.1.1.86). Catalysed by ketol-acid reductoisomerase: ilvC.
Alternative to steps 2-3: (S)-2-Acetolactate => (R)-2,3-Dihydroxy-3-methylbutanoate. (R)-2,3-Dihydroxy-3-methylbutanoate + NADP+ <=> (S)-2-Acetolactate + NADPH + H+ (R04439, EC 1.1.1.86). Catalysed by ketol-acid reductoisomerase: ilvC.
4) (R)-2,3-Dihydroxy-3-methylbutanoate => 3-Methyl-2-oxobutanoic acid. (R)-2,3-Dihydroxy-3-methylbutanoate <=> 3-Methyl-2-oxobutanoic acid + H2O (R04441, EC 4.2.1.9). Catalysed by dihydroxy-acid dehydratase: ilvD (BruAb1_0096).
5) 3-Methyl-2-oxobutanoic acid <=> L-Valine. L-Valine + 2-Oxoglutarate <=> 3-Methyl-2-oxobutanoic acid + L-Glutamate (R01214, EC 2.6.1.42). Catalysed by branched-chain amino acid aminotransferase: BruAb2_0559.
6) New starting compound: 2-Oxobutanoate => (S)-2-Aceto-2-hydroxybutanoate. Pyruvate + 2-Oxobutanoate <=> (S)-2-Aceto-2-hydroxybutanoate + CO2 (R08648, EC 2.2.1.6). Catalysed by acetolactate synthase I/II/III large subunit: ilvB, BruAb2_0288; acetolactate synthase I/III small subunit: ilvN.
7) (S)-2-Aceto-2-hydroxybutanoate <=> (R)-3-Hydroxy-3-methyl-2-oxopentanoate (R05069, EC 1.1.1.86). Catalysed by ketol-acid reductoisomerase: ilvC.
8) (R)-3-Hydroxy-3-methyl-2-oxopentanoate => (R)-2,3-Dihydroxy-3-methylpentanoate. (R)-2,3-Dihydroxy-3-methylpentanoate + NADP+ <=> (R)-3-Hydroxy-3-methyl-2-oxopentanoate + NADPH + H+ (R05068, EC 1.1.1.86). Catalysed by ketol-acid reductoisomerase: ilvC.
9) (R)-2,3-Dihydroxy-3-methylpentanoate => (S)-3-Methyl-2-oxopentanoic acid. (R)-2,3-Dihydroxy-3-methylpentanoate <=> (S)-3-Methyl-2-oxopentanoic acid + H2O (R05070, EC 4.2.1.9). Catalysed by dihydroxy-acid dehydratase: ilvD.
10) (S)-3-Methyl-2-oxopentanoic acid <=> L-Isoleucine. L-Isoleucine + 2-Oxoglutarate <=> (S)-3-Methyl-2-oxopentanoic acid + L-Glutamate (R02199, EC 2.6.1.42). Catalysed by branched-chain amino acid aminotransferase: BruAb2_0559.

Lysine biosynthesis, succinyl-DAP pathway, aspartate => lysine (module M00016, complete in this genome):
1) L-Aspartate => 4-Phospho-L-aspartate. ATP + L-Aspartate <=> ADP + 4-Phospho-L-aspartate (R00480, EC 2.7.2.4). Catalysed by aspartate kinase: BruAb1_1850.
2) 4-Phospho-L-aspartate => L-Aspartate 4-semialdehyde. L-Aspartate 4-semialdehyde + Orthophosphate + NADP+ <=> 4-Phospho-L-aspartate + NADPH + H+ (R02291, EC 1.2.1.11). Catalysed by aspartate-semialdehyde dehydrogenase: asd (BruAb2_0345).
3) L-Aspartate 4-semialdehyde => (2S,4S)-4-Hydroxy-2,3,4,5-tetrahydrodipicolinate. L-Aspartate 4-semialdehyde + Pyruvate <=> (2S,4S)-4-Hydroxy-2,3,4,5-tetrahydrodipicolinate + H2O (R10147, EC 4.3.3.7). Catalysed by 4-hydroxy-tetrahydrodipicolinate synthase: dapA (BruAb1_0663), BruAb2_0795.
4) (2S,4S)-4-Hydroxy-2,3,4,5-tetrahydrodipicolinate => 2,3,4,5-Tetrahydrodipicolinate. 2,3,4,5-Tetrahydrodipicolinate + NAD+ + H2O <=> (2S,4S)-4-Hydroxy-2,3,4,5-tetrahydrodipicolinate + NADH + H+ (R04198, EC 1.17.1.8). Catalysed by 4-hydroxy-tetrahydrodipicolinate reductase: dapB (BruAb2_0991). Alternatively: 2,3,4,5-Tetrahydrodipicolinate + NADP+ + H2O <=> (2S,4S)-4-Hydroxy-2,3,4,5-tetrahydrodipicolinate + NADPH + H+ (R04199, EC 1.17.1.8). Catalysed by 4-hydroxy-tetrahydrodipicolinate reductase: dapB.
5) 2,3,4,5-Tetrahydrodipicolinate => N-Succinyl-2-L-amino-6-oxoheptanedioate. Succinyl-CoA + 2,3,4,5-Tetrahydrodipicolinate + H2O <=> CoA + N-Succinyl-2-L-amino-6-oxoheptanedioate (R04365, EC 2.3.1.117). Catalysed by 2,3,4,5-tetrahydropyridine-2,6-dicarboxylate N-succinyltransferase: dapD (BruAb2_0968).
6) N-Succinyl-2-L-amino-6-oxoheptanedioate => N-Succinyl-LL-2,6-diaminoheptanedioate. N-Succinyl-LL-2,6-diaminoheptanedioate + 2-Oxoglutarate <=> N-Succinyl-2-L-amino-6-oxoheptanedioate + L-Glutamate (R04475, EC 2.6.1.17). Catalysed by acetylornithine/N-succinyldiaminopimelate aminotransferase: BruAb1_0327.
7) N-Succinyl-LL-2,6-diaminoheptanedioate => LL-2,6-Diaminoheptanedioate. N-Succinyl-LL-2,6-diaminoheptanedioate + H2O <=> Succinate + LL-2,6-Diaminoheptanedioate (R02734, EC 3.5.1.18). Catalysed by succinyl-diaminopimelate desuccinylase: dapE (BruAb2_0971).
8) LL-2,6-Diaminoheptanedioate <=> meso-2,6-Diaminoheptanedioate (R02735, EC 5.1.1.7). Catalysed by diaminopimelate epimerase: dapF (BruAb1_1908).
9) meso-2,6-Diaminoheptanedioate => L-Lysine. meso-2,6-Diaminoheptanedioate <=> L-Lysine + CO2 (R00451, EC 4.1.1.20). Catalysed by diaminopimelate decarboxylase: lysA (BruAb1_1959).

Histidine biosynthesis, PRPP => histidine (module M00026, complete in this genome):
1) 5-Phospho-alpha-D-ribose 1-diphosphate => 1-(5-Phospho-D-ribosyl)-ATP. 1-(5-Phospho-D-ribosyl)-ATP + Diphosphate <=> ATP + 5-Phospho-alpha-D-ribose 1-diphosphate (R01071, EC 2.4.2.17). Catalysed by ATP phosphoribosyltransferase: BruAb2_0184; ATP phosphoribosyltransferase regulatory subunit: BruAb2_0183.
2) 1-(5-Phospho-D-ribosyl)-ATP => Phosphoribosyl-AMP. 1-(5-Phospho-D-ribosyl)-ATP + H2O <=> Phosphoribosyl-AMP + Diphosphate (R04035, EC 3.6.1.31). Catalysed by phosphoribosyl-ATP pyrophosphohydrolase: hisE (BruAb1_2061).
3) Phosphoribosyl-AMP => 5-(5-Phospho-D-ribosylaminoformimino)-1-(5-phosphoribosyl)-imidazole-4-carboxamide. Phosphoribosyl-AMP + H2O <=> 5-(5-Phospho-D-ribosylaminoformimino)-1-(5-phosphoribosyl)-imidazole-4-carboxamide (R04037, EC 3.5.4.19). Catalysed by phosphoribosyl-AMP cyclohydrolase: hisI (BruAb1_1081).
4) 5-(5-Phospho-D-ribosylaminoformimino)-1-(5-phosphoribosyl)-imidazole-4-carboxamide <=> N-(5'-Phospho-D-1'-ribulosylformimino)-5-amino-1-(5''-phospho-D-ribosyl)-4-imidazolecarboxamide (R04640, EC 5.3.1.16). Catalysed by phosphoribosylformimino-5-aminoimidazole carboxamide ribotide isomerase: hisA (BruAb1_2059).
5) N-(5'-Phospho-D-1'-ribulosylformimino)-5-amino-1-(5''-phospho-D-ribosyl)-4-imidazolecarboxamide => D-erythro-1-(Imidazol-4-yl)glycerol 3-phosphate. N-(5'-Phospho-D-1'-ribulosylformimino)-5-amino-1-(5''-phospho-D-ribosyl)-4-imidazolecarboxamide + L-Glutamine <=> D-erythro-1-(Imidazol-4-yl)glycerol 3-phosphate + 1-(5'-Phosphoribosyl)-5-amino-4-imidazolecarboxamide + L-Glutamate (R04558, EC 4.3.2.10). Catalysed by imidazole glycerol-phosphate synthase subunit HisF: hisF (BruAb1_2060); imidazole glycerol-phosphate synthase subunit HisH: hisH (BruAb1_2058).
6) D-erythro-1-(Imidazol-4-yl)glycerol 3-phosphate => 3-(Imidazol-4-yl)-2-oxopropyl phosphate. D-erythro-1-(Imidazol-4-yl)glycerol 3-phosphate <=> 3-(Imidazol-4-yl)-2-oxopropyl phosphate + H2O (R03457, EC 4.2.1.19). Catalysed by imidazoleglycerol-phosphate dehydratase: hisB (BruAb1_2056).
7) 3-(Imidazol-4-yl)-2-oxopropyl phosphate => L-Histidinol phosphate. L-Histidinol phosphate + 2-Oxoglutarate <=> 3-(Imidazol-4-yl)-2-oxopropyl phosphate + L-Glutamate (R03243, EC 2.6.1.9). Catalysed by histidinol-phosphate aminotransferase: BruAb1_0653, hisC (BruAb1_1963).
8) L-Histidinol phosphate => L-Histidinol. L-Histidinol phosphate + H2O <=> L-Histidinol + Orthophosphate (R03013, EC 3.1.3.15). Catalysed by histidinol-phosphatase: BruAb2_0045.
9) L-Histidinol => L-Histidinal. L-Histidinol + NAD+ <=> L-Histidinal + NADH + H+ (R03012, EC 1.1.1.23). Catalysed by histidinol dehydrogenase: hisD (BruAb1_0280).
10) L-Histidinal => L-Histidine. L-Histidinal + H2O + NAD+ <=> L-Histidine + NADH + H+ (R01163, EC 1.1.1.23). Catalysed by histidinol dehydrogenase: hisD.

Shikimate pathway, phosphoenolpyruvate + erythrose-4P => chorismate (module M00022, complete in this genome):
1) Phosphoenolpyruvate + D-Erythrose 4-phosphate => 2-Dehydro-3-deoxy-D-arabino-heptonate 7-phosphate. Phosphoenolpyruvate + D-Erythrose 4-phosphate + H2O <=> 2-Dehydro-3-deoxy-D-arabino-heptonate 7-phosphate + Orthophosphate (R01826, EC 2.5.1.54). Catalysed by 3-deoxy-7-phosphoheptulonate synthase: dhs (BruAb1_1018).
2) 2-Dehydro-3-deoxy-D-arabino-heptonate 7-phosphate => 3-Dehydroquinate. 2-Dehydro-3-deoxy-D-arabino-heptonate 7-phosphate <=> 3-Dehydroquinate + Orthophosphate (R03083, EC 4.2.3.4). Catalysed by 3-dehydroquinate synthase: aroB (BruAb1_2003).
3) 3-Dehydroquinate => 3-Dehydroshikimate. 3-Dehydroquinate <=> 3-Dehydroshikimate + H2O (R03084, EC 4.2.1.10). Catalysed by 3-dehydroquinate dehydratase II: aroQ (BruAb1_0919).
4) 3-Dehydroshikimate => Shikimate. Shikimate + NADP+ <=> 3-Dehydroshikimate + NADPH + H+ (R02413, EC 1.1.1.25). Catalysed by shikimate dehydrogenase: aroE (BruAb1_2044).
5) Shikimate => Shikimate 3-phosphate. ATP + Shikimate <=> ADP + Shikimate 3-phosphate (R02412, EC 2.7.1.71). Catalysed by shikimate kinase: aroK (BruAb1_2004).
6) Shikimate 3-phosphate => 5-O-(1-Carboxyvinyl)-3-phosphoshikimate. Phosphoenolpyruvate + Shikimate 3-phosphate <=> Orthophosphate + 5-O-(1-Carboxyvinyl)-3-phosphoshikimate (R03460, EC 2.5.1.19). Catalysed by 3-phosphoshikimate 1-carboxyvinyltransferase: aroA (BruAb1_0025).
7) 5-O-(1-Carboxyvinyl)-3-phosphoshikimate => Chorismate. 5-O-(1-Carboxyvinyl)-3-phosphoshikimate <=> Chorismate + Orthophosphate (R01714, EC 4.2.3.5). Catalysed by chorismate synthase: aroC (BruAb1_0450).

Tryptophan biosynthesis, chorismate => tryptophan (module M00023, complete in this genome):
1) Chorismate => Anthranilate. Chorismate + Ammonia <=> Anthranilate + Pyruvate + H2O (R00985, EC 4.1.3.27). Catalysed by anthranilate synthase: trpE (BruAb1_1558). Alternatively: Chorismate + L-Glutamine <=> Anthranilate + Pyruvate + L-Glutamate (R00986, EC 4.1.3.27). Catalysed by anthranilate synthase: trpE.
2) Anthranilate => N-(5-Phospho-D-ribosyl)anthranilate. N-(5-Phospho-D-ribosyl)anthranilate + Diphosphate <=> Anthranilate + 5-Phospho-alpha-D-ribose 1-diphosphate (R01073, EC 2.4.2.18). Catalysed by anthranilate phosphoribosyltransferase: trpD (BruAb1_1146).
3) N-(5-Phospho-D-ribosyl)anthranilate <=> 1-(2-Carboxyphenylamino)-1-deoxy-D-ribulose 5-phosphate (R03509, EC 5.3.1.24). Catalysed by phosphoribosylanthranilate isomerase: trpF (BruAb1_2086).
4) 1-(2-Carboxyphenylamino)-1-deoxy-D-ribulose 5-phosphate => Indoleglycerol phosphate. 1-(2-Carboxyphenylamino)-1-deoxy-D-ribulose 5-phosphate <=> Indoleglycerol phosphate + CO2 + H2O (R03508, EC 4.1.1.48). Catalysed by indole-3-glycerol phosphate synthase: trpC (BruAb1_1147).
5) Indoleglycerol phosphate => L-Tryptophan. L-Serine + Indoleglycerol phosphate <=> L-Tryptophan + D-Glyceraldehyde 3-phosphate + H2O (R02722, EC 4.2.1.20). Catalysed by tryptophan synthase alpha chain: trpA (BruAb1_2083); tryptophan synthase beta chain: trpB (BruAb1_2085).

Glycolysis, core module involving three-carbon compounds (module M00002, complete in this genome):
1) Glycerone phosphate <=> D-Glyceraldehyde 3-phosphate. D-Glyceraldehyde 3-phosphate <=> Glycerone phosphate (R01015, EC 5.3.1.1). Catalysed by triosephosphate isomerase (TIM): tpiA-1 (BruAb1_1144).
2) D-Glyceraldehyde 3-phosphate <=> 3-Phospho-D-glyceroyl phosphate. D-Glyceraldehyde 3-phosphate + Orthophosphate + NAD+ <=> 3-Phospho-D-glyceroyl phosphate + NADH + H+ (R01061, EC 1.2.1.12). Catalysed by glyceraldehyde 3-phosphate dehydrogenase (phosphorylating): gap (BruAb1_1713).
3) 3-Phospho-D-glyceroyl phosphate <=> 3-Phospho-D-glycerate. ATP + 3-Phospho-D-glycerate <=> ADP + 3-Phospho-D-glyceroyl phosphate (R01512, EC 2.7.2.3). Catalysed by phosphoglycerate kinase: pgk (BruAb1_1714).
4) 3-Phospho-D-glycerate <=> 2-Phospho-D-glycerate. 2-Phospho-D-glycerate <=> 3-Phospho-D-glycerate (R01518, EC 5.4.2.11). Catalysed by 2,3-bisphosphoglycerate-dependent phosphoglycerate mutase: gpm (BruAb2_0992).
5) 2-Phospho-D-glycerate <=> Phosphoenolpyruvate. 2-Phospho-D-glycerate <=> Phosphoenolpyruvate + H2O (R00658, EC 4.2.1.11). Catalysed by enolase 1/2/3: eno (BruAb1_1138).
6) Phosphoenolpyruvate => Pyruvate. ATP + Pyruvate <=> ADP + Phosphoenolpyruvate (R00200, EC 2.7.1.40). Catalysed by pyruvate kinase: pyk (BruAb1_1733).

Threonine biosynthesis, aspartate => homoserine => threonine (module M00018, complete in this genome):
1) L-Aspartate => 4-Phospho-L-aspartate. Reaction R00480 (BruAb1_1850), as in step 1 of module M00016.
2) 4-Phospho-L-aspartate => L-Aspartate 4-semialdehyde. Reaction R02291 (asd), as in step 2 of module M00016.
3) L-Aspartate 4-semialdehyde => L-Homoserine. L-Homoserine + NAD+ <=> L-Aspartate 4-semialdehyde + NADH + H+ (R01773, EC 1.1.1.3). Catalysed by homoserine dehydrogenase: hom (BruAb1_1275). Alternatively: L-Homoserine + NADP+ <=> L-Aspartate 4-semialdehyde + NADPH + H+ (R01775, EC 1.1.1.3). Catalysed by homoserine dehydrogenase: hom.
4) L-Homoserine => O-Phospho-L-homoserine. ATP + L-Homoserine <=> ADP + O-Phospho-L-homoserine (R01771, EC 2.7.1.39). Catalysed by homoserine kinase type II: thrB (BruAb1_0498).
5) O-Phospho-L-homoserine => L-Threonine. O-Phospho-L-homoserine + H2O <=> L-Threonine + Orthophosphate (R01466, EC 4.2.3.1). Catalysed by threonine synthase: thrC (BruAb1_0506).

Ornithine biosynthesis, glutamate => ornithine (module M00028, complete in this genome):
1) L-Glutamate => N-Acetyl-L-glutamate. Acetyl-CoA + L-Glutamate <=> CoA + N-Acetyl-L-glutamate (R00259, EC 2.3.1.1). Catalysed by glutamate N-acetyltransferase / amino-acid N-acetyltransferase: argJ (BruAb1_1917).
2) N-Acetyl-L-glutamate => N-Acetyl-L-glutamate 5-phosphate. ATP + N-Acetyl-L-glutamate <=> ADP + N-Acetyl-L-glutamate 5-phosphate (R02649, EC 2.7.2.8). Catalysed by acetylglutamate kinase: argB (BruAb2_0965).
3) N-Acetyl-L-glutamate 5-phosphate => N-Acetyl-L-glutamate 5-semialdehyde. N-Acetyl-L-glutamate 5-semialdehyde + Orthophosphate + NADP+ <=> N-Acetyl-L-glutamate 5-phosphate + NADPH + H+ (R03443, EC 1.2.1.38). Catalysed by N-acetyl-gamma-glutamyl-phosphate reductase: argC (BruAb1_0802).
4) N-Acetyl-L-glutamate 5-semialdehyde => N-Acetylornithine. N-Acetylornithine + 2-Oxoglutarate <=> N-Acetyl-L-glutamate 5-semialdehyde + L-Glutamate (R02283, EC 2.6.1.11). Catalysed by acetylornithine/N-succinyldiaminopimelate aminotransferase: BruAb1_0327.
5) N-Acetylornithine => L-Ornithine. N-Acetylornithine + L-Glutamate <=> L-Ornithine + N-Acetyl-L-glutamate (R02282, EC 2.3.1.35). Catalysed by glutamate N-acetyltransferase / amino-acid N-acetyltransferase: argJ.

Pentose phosphate pathway, non-oxidative phase, fructose-6P => ribose-5P (module M00007, complete in this genome):
1) D-Fructose 6-phosphate + D-Glyceraldehyde 3-phosphate <=> D-Erythrose 4-phosphate + D-Xylulose 5-phosphate (R01067, EC 2.2.1.1). Catalysed by transketolase: tkt (BruAb1_1712).
2) D-Erythrose 4-phosphate + D-Fructose 6-phosphate <=> Sedoheptulose 7-phosphate + D-Glyceraldehyde 3-phosphate. Sedoheptulose 7-phosphate + D-Glyceraldehyde 3-phosphate <=> D-Erythrose 4-phosphate + D-Fructose 6-phosphate (R08575, EC 2.2.1.2). Catalysed by transaldolase: BruAb1_1785.
3) Sedoheptulose 7-phosphate + D-Glyceraldehyde 3-phosphate <=> D-Ribose 5-phosphate + D-Xylulose 5-phosphate (R01641, EC 2.2.1.1). Catalysed by transketolase: tkt.
4) D-Xylulose 5-phosphate <=> D-Ribulose 5-phosphate. D-Ribulose 5-phosphate <=> D-Xylulose 5-phosphate (R01529, EC 5.1.3.1). Catalysed by ribulose-phosphate 3-epimerase: rpe (BruAb1_0862).
5) D-Ribulose 5-phosphate <=> D-Ribose 5-phosphate. D-Ribose 5-phosphate <=> D-Ribulose 5-phosphate (R01056, EC 5.3.1.6). Catalysed by ribose 5-phosphate isomerase A: rpiA (BruAb1_1015).

Serine biosynthesis, glycerate-3P => serine (module M00020, complete in this genome):
1) 3-Phospho-D-glycerate <=> 3-Phosphonooxypyruvate. 3-Phospho-D-glycerate + NAD+ <=> 3-Phosphonooxypyruvate + NADH + H+ (R01513, EC 1.1.1.95). Catalysed by D-3-phosphoglycerate dehydrogenase / 2-oxoglutarate reductase: serA-1 (BruAb1_1670), serA-2 (BruAb2_0769).
2) 3-Phosphonooxypyruvate <=> O-Phospho-L-serine. O-Phospho-L-serine + 2-Oxoglutarate <=> 3-Phosphonooxypyruvate + L-Glutamate (R04173, EC 2.6.1.52). Catalysed by phosphoserine aminotransferase: serC (BruAb1_1672).
3) O-Phospho-L-serine => L-Serine. O-Phospho-L-serine + H2O <=> L-Serine + Orthophosphate (R00582, EC 3.1.3.3). Catalysed by phosphoserine phosphatase: serB (BruAb1_1387).

Citrate cycle, first carbon oxidation, oxaloacetate => 2-oxoglutarate (module M00010, complete in this genome):
1) Oxaloacetate + Acetyl-CoA => Citrate. Citrate + CoA <=> Acetyl-CoA + H2O + Oxaloacetate (R00351, EC 2.3.3.1). Catalysed by citrate synthase: gltA (BruAb1_1154).
2) Citrate => Isocitrate. Citrate <=> cis-Aconitate + H2O (R01325, EC 4.2.1.3). Catalysed by aconitate hydratase: acnA (BruAb1_0090). Then: Isocitrate <=> cis-Aconitate + H2O (R01900, EC 4.2.1.3). Catalysed by aconitate hydratase: acnA. Alternatively: Citrate <=> Isocitrate (R01324, EC 4.2.1.3). Catalysed by aconitate hydratase: acnA.
3) Isocitrate => 2-Oxoglutarate. Isocitrate + NADP+ <=> Oxalosuccinate + NADPH + H+ (R01899, EC 1.1.1.42). Catalysed by isocitrate dehydrogenase: BruAb1_1204. Then: Oxalosuccinate <=> 2-Oxoglutarate + CO2 (R00268, EC 1.1.1.42). Catalysed by isocitrate dehydrogenase: BruAb1_1204. Alternatively: Isocitrate + NADP+ <=> 2-Oxoglutarate + CO2 + NADPH + H+ (R00267, EC 1.1.1.42). Catalysed by isocitrate dehydrogenase: BruAb1_1204.

Proline biosynthesis, glutamate => proline (module M00015, complete in this genome):
1) L-Glutamate => L-Glutamyl 5-phosphate. ATP + L-Glutamate <=> ADP + L-Glutamyl 5-phosphate (R00239, EC 2.7.2.11). Catalysed by glutamate 5-kinase: proB (BruAb1_1823).
2) L-Glutamyl 5-phosphate => L-Glutamate 5-semialdehyde. L-Glutamate 5-semialdehyde + Orthophosphate + NADP+ <=> L-Glutamyl 5-phosphate + NADPH + H+ (R03313, EC 1.2.1.41). Catalysed by glutamate-5-semialdehyde dehydrogenase: proA (BruAb1_1822).
3) L-Glutamate 5-semialdehyde => (S)-1-Pyrroline-5-carboxylate. L-Glutamate 5-semialdehyde <=> (S)-1-Pyrroline-5-carboxylate + H2O (R03314). Non-enzymatic.
4) (S)-1-Pyrroline-5-carboxylate => L-Proline. L-Proline + NADP+ <=> (S)-1-Pyrroline-5-carboxylate + NADPH + H+ (R01251, EC 1.5.1.2). Catalysed by pyrroline-5-carboxylate reductase: proC (BruAb2_0450).

Arginine biosynthesis, ornithine => arginine (module M00844, complete in this genome):
1) Carbamoyl phosphate + L-Ornithine => L-Citrulline. Carbamoyl phosphate + L-Ornithine <=> Orthophosphate + L-Citrulline (R01398, EC 2.1.3.3). Catalysed by ornithine carbamoyltransferase: argF (BruAb1_0328).
2) L-Citrulline + L-Aspartate => N-(L-Arginino)succinate. ATP + L-Citrulline + L-Aspartate <=> AMP + Diphosphate + N-(L-Arginino)succinate (R01954, EC 6.3.4.5). Catalysed by argininosuccinate synthase: argG (BruAb1_0074).
3) N-(L-Arginino)succinate => L-Arginine + Fumarate. N-(L-Arginino)succinate <=> Fumarate + L-Arginine (R01086, EC 4.3.2.1). Catalysed by argininosuccinate lyase: argH (BruAb1_1957).

Cysteine biosynthesis, serine => cysteine (module M00021, complete in this genome):
1) L-Serine => O-Acetyl-L-serine. L-Serine + Acetyl-CoA <=> O-Acetyl-L-serine + CoA (R00586, EC 2.3.1.30). Catalysed by serine O-acetyltransferase: cysE (BruAb1_1265).
2) O-Acetyl-L-serine + Hydrogen sulfide => L-Cysteine. O-Acetyl-L-serine + Hydrogen sulfide <=> L-Cysteine + Acetate (R00897, EC 2.5.1.47). Catalysed by cysteine synthase: BruAb1_1058.

Methionine biosynthesis, aspartate => homoserine => methionine (module M00017, partly present):
1) L-Aspartate => 4-Phospho-L-aspartate. Reaction R00480 (BruAb1_1850), as in step 1 of module M00016.
2) 4-Phospho-L-aspartate => L-Aspartate 4-semialdehyde. Reaction R02291 (asd), as in step 2 of module M00016.
3) L-Aspartate 4-semialdehyde => L-Homoserine. Reaction R01773 (hom), as in step 3 of module M00018. Alternatively: Reaction R01775 (hom), as in step 3 of module M00018.
4) L-Homoserine => O-Succinyl-L-homoserine. Succinyl-CoA + L-Homoserine <=> CoA + O-Succinyl-L-homoserine (R01777, EC 2.3.1.46). Catalysed by homoserine O-succinyltransferase/O-acetyltransferase: metA (BruAb2_0737).
5) O-Succinyl-L-homoserine => L-Cystathionine. Reaction R03260. No gene is listed for this step.
6) From the product of step 3: L-Homoserine => O-Phospho-L-homoserine. Reaction R01771 (thrB), as in step 4 of module M00018.
7) O-Phospho-L-homoserine => L-Cystathionine. Reaction R13363. No gene is listed for this step.
8) L-Cystathionine => L-Homocysteine. L-Cystathionine + H2O <=> L-Homocysteine + Ammonia + Pyruvate (R01286, EC 4.4.1.13). Catalysed by cysteine-S-conjugate beta-lyase: metC (BruAb1_0756).
9) L-Homocysteine => L-Methionine. 5-Methyltetrahydrofolate + L-Homocysteine <=> Tetrahydrofolate + L-Methionine (R00946, EC 2.1.1.13). Catalysed by 5-methyltetrahydrofolate--homocysteine methyltransferase: metH (BruAb1_0184).

Phenylalanine biosynthesis, chorismate => phenylpyruvate => phenylalanine (module M00024, partly present):
1) Chorismate <=> Prephenate (R01715, EC 5.4.99.5). Catalysed by chorismate mutase: BruAb1_1804.
2) Prephenate => Phenylpyruvate. Prephenate <=> Phenylpyruvate + H2O + CO2 (R01373, EC 4.2.1.51). Catalysed by prephenate dehydratase: pheA (BruAb1_0037).
3) Phenylpyruvate => L-Phenylalanine. L-Phenylalanine + 2-Oxoglutarate <=> Phenylpyruvate + L-Glutamate (R00694, EC 2.6.1.1, 2.6.1.9). Catalysed by aspartate aminotransferase: aspC (BruAb1_1488); histidinol-phosphate aminotransferase: BruAb1_0653, hisC.

Isoleucine biosynthesis, pyruvate => 2-oxobutanoate (module M00535, partly present):
1) Pyruvate => (R)-2-Methylmalate. Reaction R07399. No gene is listed for this step.
2) (R)-2-Methylmalate => 2-Methylmaleate. (R)-2-Methylmalate <=> 2-Methylmaleate + H2O (R03896, EC 4.2.1.35). Catalysed by 3-isopropylmalate/(R)-2-methylmalate dehydratase large subunit: leuC (BruAb1_1882); 3-isopropylmalate/(R)-2-methylmalate dehydratase small subunit: leuD (BruAb2_0349).
3) 2-Methylmaleate => D-erythro-3-Methylmalate. 2-Methylmaleate + H2O <=> D-erythro-3-Methylmalate (R03898, EC 4.2.1.35). Catalysed by 3-isopropylmalate/(R)-2-methylmalate dehydratase large subunit: leuC; 3-isopropylmalate/(R)-2-methylmalate dehydratase small subunit: leuD.
4) D-erythro-3-Methylmalate => 2-Oxobutanoate. 2-Oxobutanoate + CO2 + NADH + H+ <=> D-erythro-3-Methylmalate + NAD+ (R00994, EC 1.1.1.85). Catalysed by 3-isopropylmalate dehydrogenase: leuB (BruAb2_0342).

Further reactions:
L-Threonine => 2-Oxobutanoate. L-Threonine <=> 2-Oxobutanoate + Ammonia (R00996, EC 4.3.1.19). Catalysed by threonine dehydratase: BruAb1_1056.
L-Methionine => S-Adenosyl-L-methionine. Orthophosphate + Diphosphate + S-Adenosyl-L-methionine <=> ATP + L-Methionine + H2O (R00177, EC 2.5.1.6). Catalysed by S-adenosylmethionine synthetase: metK (BruAb1_2133).
S-Adenosyl-L-homocysteine => S-Ribosyl-L-homocysteine. S-Adenosyl-L-homocysteine + H2O <=> S-Ribosyl-L-homocysteine + Adenine (R00194, EC 3.2.2.9). Catalysed by adenosylhomocysteine nucleosidase: BruAb2_0822.
L-Arginine => L-Ornithine + Urea. L-Arginine + H2O <=> L-Ornithine + Urea (R00551, EC 3.5.3.1). Catalysed by arginase: rocF (BruAb2_0333).
D-Fructose 1,6-bisphosphate <=> D-Glyceraldehyde 3-phosphate. D-Fructose 1,6-bisphosphate <=> Glycerone phosphate + D-Glyceraldehyde 3-phosphate (R01068, EC 4.1.2.13). Catalysed by fructose-bisphosphate aldolase, class II: fbaA (BruAb2_0361).
Prephenate => 3-(4-Hydroxyphenyl)pyruvate. Prephenate + NAD+ <=> 3-(4-Hydroxyphenyl)pyruvate + CO2 + NADH + H+ (R01728, EC 1.3.1.12). Catalysed by cyclohexadieny/prephenate dehydrogenase: tyrC (BruAb1_1964).
3-(4-Hydroxyphenyl)pyruvate => L-Tyrosine. L-Tyrosine + 2-Oxoglutarate <=> 3-(4-Hydroxyphenyl)pyruvate + L-Glutamate (R00734, EC 2.6.1.1, 2.6.1.9). Catalysed by aspartate aminotransferase: aspC; histidinol-phosphate aminotransferase: BruAb1_0653, hisC.
L-Arogenate => L-Tyrosine. L-Arogenate + NAD+ <=> L-Tyrosine + CO2 + NADH + H+ (R00732, EC 1.3.1.43). Catalysed by cyclohexadieny/prephenate dehydrogenase: tyrC.
L-Arogenate => L-Phenylalanine. L-Arogenate <=> L-Phenylalanine + H2O + CO2 (R00691, EC 4.2.1.51). Catalysed by prephenate dehydratase: pheA.
D-Ribose 5-phosphate => 5-Phospho-alpha-D-ribose 1-diphosphate. ATP + D-Ribose 5-phosphate <=> AMP + 5-Phospho-alpha-D-ribose 1-diphosphate (R01049, EC 2.7.6.1). Catalysed by ribose-phosphate pyrophosphokinase: prsA (BruAb1_1522).
Pyruvate => Oxaloacetate. ATP + Pyruvate + HCO3- <=> ADP + Orthophosphate + Oxaloacetate (R00344, EC 6.4.1.1). Catalysed by pyruvate carboxylase: pyc (BruAb1_1764).
3-Methyl-2-oxobutanoic acid => alpha-Isopropylmalate. alpha-Isopropylmalate + CoA <=> Acetyl-CoA + 3-Methyl-2-oxobutanoic acid + H2O (R01213, EC 2.3.3.13). Catalysed by 2-isopropylmalate synthase: BruAb1_0696, BruAb1_0698, leuA (BruAb1_1555).
alpha-Isopropylmalate => (2R,3S)-3-Isopropylmalate. (2R,3S)-3-Isopropylmalate <=> alpha-Isopropylmalate (R10170, EC 4.2.1.33). Catalysed by 3-isopropylmalate/(R)-2-methylmalate dehydratase large subunit: leuC; 3-isopropylmalate/(R)-2-methylmalate dehydratase small subunit: leuD.
(2R,3S)-3-Isopropylmalate => 4-Methyl-2-oxopentanoate. (2R,3S)-3-Isopropylmalate + NAD+ <=> 4-Methyl-2-oxopentanoate + CO2 + NADH + H+ (R10052, EC 1.1.1.85). Catalysed by 3-isopropylmalate dehydrogenase: leuB.
L-Aspartate <=> Oxaloacetate. L-Aspartate + 2-Oxoglutarate <=> Oxaloacetate + L-Glutamate (R00355, EC 2.6.1.1). Catalysed by aspartate aminotransferase: aspC.
L-Glutamate => L-Glutamine. ATP + L-Glutamate + Ammonia <=> ADP + Orthophosphate + L-Glutamine (R00253, EC 6.3.1.2). Catalysed by glutamine synthetase: glnA (BruAb1_1009), BruAb2_0464, BruAb2_0499.
L-Glutamine => L-Glutamate. 2 L-Glutamate + NADP+ <=> L-Glutamine + 2-Oxoglutarate + NADPH + H+ (R00114, EC 1.4.1.13). Catalysed by glutamate synthase (NADPH) large chain: gltB (BruAb2_0054); glutamate synthase (NADPH) small chain: gltD (BruAb2_0055).
L-Threonine <=> Glycine. L-Threonine <=> Glycine + Acetaldehyde (R00751, EC 4.1.2.48). Catalysed by threonine aldolase: BruAb2_0052.
Glycine <=> L-Serine. 5,10-Methylenetetrahydrofolate + Glycine + H2O <=> Tetrahydrofolate + L-Serine (R00945, EC 2.1.2.1). Catalysed by glycine hydroxymethyltransferase: glyA (BruAb1_0781).
L-Serine => Pyruvate. L-Serine <=> Pyruvate + Ammonia (R00220, EC 4.3.1.19). Catalysed by threonine dehydratase: BruAb1_1056.
L-Ornithine => L-Proline. L-Ornithine <=> L-Proline + Ammonia (R00671, EC 4.3.1.12). Catalysed by ornithine cyclodeaminase: arcB (BruAb2_0334).
(S)-1-Pyrroline-5-carboxylate => L-Proline. L-Proline + NAD+ <=> (S)-1-Pyrroline-5-carboxylate + NADH + H+ (R01248, EC 1.5.1.2). Catalysed by pyrroline-5-carboxylate reductase: proC.
O-Phospho-L-serine => L-Cysteine. O-Phospho-L-serine + Hydrogen sulfide <=> L-Cysteine + Orthophosphate (R07274, EC 2.5.1.47). Catalysed by cysteine synthase: BruAb1_1058.
L-Histidinol => L-Histidine. L-Histidinol + 2 NAD+ + H2O <=> L-Histidine + 2 NADH + 2 H+ (R01158, EC 1.1.1.23). Catalysed by histidinol dehydrogenase: hisD.
L-Leucine <=> 4-Methyl-2-oxopentanoate. L-Leucine + 2-Oxoglutarate <=> 4-Methyl-2-oxopentanoate + L-Glutamate (R01090, EC 2.6.1.42). Catalysed by branched-chain amino acid aminotransferase: BruAb2_0559.

Modules complete in this genome:
Valine/isoleucine biosynthesis, pyruvate => valine / 2-oxobutanoate => isoleucine (M00019)
Serine biosynthesis, glycerate-3P => serine (M00020)
Cysteine biosynthesis, serine => cysteine (M00021)
Shikimate pathway, phosphoenolpyruvate + erythrose-4P => chorismate (M00022)
Tryptophan biosynthesis, chorismate => tryptophan (M00023)
Histidine biosynthesis, PRPP => histidine (M00026)
Ornithine biosynthesis, glutamate => ornithine (M00028)
Citrate cycle, first carbon oxidation, oxaloacetate => 2-oxoglutarate (M00010)
Glycolysis, core module involving three-carbon compounds (M00002)
PRPP biosynthesis, ribose-5P => PRPP (M00005)
Pentose phosphate pathway, non-oxidative phase, fructose-6P => ribose-5P (M00007)
Proline biosynthesis, glutamate => proline (M00015)
Lysine biosynthesis, succinyl-DAP pathway, aspartate => lysine (M00016)
Threonine biosynthesis, aspartate => homoserine => threonine (M00018)
Isoleucine biosynthesis, threonine => 2-oxobutanoate => isoleucine (M00570)
Leucine biosynthesis, 2-oxoisovalerate => 2-oxoisocaproate (M00432)
Arginine biosynthesis, ornithine => arginine (M00844)
